Biosynthesis of unsaturated fatty acids in Neosartorya fumigata (strain ATCC MYA-4609 / Af293 / CBS 101355 / FGSC A1100)
Subsystem of Path2Models BMID000000141325, a genome-scale metabolic model of Neosartorya fumigata (strain ATCC MYA-4609 / Af293 / CBS 101355 / FGSC A1100). It holds 23 reactions and 19 genes.
The model assigns no subsystems; reactions are grouped by the KEGG pathway of their KEGG reaction, so a group may be only a fragment of its pathway. Arrows are two-way because the pipeline did not curate directions.

- H(+) + 3-Oxostearoyl-[acp] + NADPH ⇌ 3-Hydroxyoctadecanoyl-[acp] + NADP(+) in the intracellular. R07763 (EC 1.1.1.100), encoded by AFUA_1G14380 or arp2 or AFUA_3G10540 or AFUA_7G04980 or AFUA_2G11540.
- H2O + (2E)-Octadecenoyl-[acp] ⇌ 3-Hydroxyoctadecanoyl-[acp] in the intracellular. R07764 (EC 4.2.1.134), encoded by AFUA_4G10270.
- H(+) + 3-oxooctadecanoyl-CoA(4-) + NADPH ⇌ 3-hydroxyoctadecanoyl-CoA(4-) + NADP(+) in the intracellular. R07759 (EC 1.1.1.-, 1.1.1.211, 1.1.1.330), encoded by AFUA_1G14380 or AFUA_2G11540 or arp2 or AFUA_3G10540 or AFUA_7G04980.
- H2O + trans-2-octadecenoyl-CoA(4-) ⇌ 3-hydroxyoctadecanoyl-CoA(4-) in the intracellular. R07760 (EC 4.2.1.-, 4.2.1.134, 4.2.1.17, 4.2.1.74), encoded by AFUA_4G10270.
- H(+) + NADPH + trans-2-octadecenoyl-CoA(4-) ⇌ stearoyl-CoA(4-) + NADP(+) in the intracellular. R07761 (EC 1.3.1.-, 1.3.1.38), encoded by AFUA_4G10760.
- 2 H(+) + 2 ferrocytochrome b5 + stearoyl-CoA(4-) + dioxygen ⇌ 2 ferricytochrome b5 + 2 H2O + oleoyl-CoA(4-) in the intracellular. steroyl-CoA,hydrogen-donor:oxygen oxidoreductase (EC 1.14.19.1), encoded by AFUA_7G05920.
- H2O + palmitoyl-CoA ⇌ H(+) + palmitate + CoA in the intracellular. Palmitoyl-CoA hydrolase (EC 3.1.2.2, 3.1.2.22), encoded by AFUA_3G14060 or sidI or faa4 or AFUA_5G04270.
- FAD + (6Z,9Z,12Z,15Z,18Z)-Tetracosapentaenoyl-CoA ⇌ FADH2 + (2E,6Z,9Z,12Z,15Z,18Z)-Tetracosahexa-2,6,9,12,15,18-enoyl-CoA in the intracellular. R07950 (EC 1.3.3.6), encoded by pox1 or AFUA_7G06100.
- H2O + (13Z,16Z)-Docosadi-13,16-enoyl-CoA ⇌ 2 H(+) + CoA + 13,16-Docosadienoic acid in the intracellular. R08273 (EC 3.1.2.-), encoded by AFUA_1G12060 or AFUA_1G15170 or AFUA_8G06680.
- H(+) + CoA + nervonate ⇌ (Z)-15-tetracosenoyl-CoA + H2O in the intracellular. R08188 (EC 3.1.2.-), encoded by AFUA_1G12060 or AFUA_1G15170 or AFUA_8G06680.
- H(+) + erucate + CoA ⇌ (13Z)-docos-13-enoyl-CoA + H2O in the intracellular. R08187 (EC 3.1.2.-), encoded by AFUA_1G12060 or AFUA_1G15170 or AFUA_8G06680.
- H(+) + CoA + gondoate ⇌ (11Z)-eicos-11-enoyl-CoA + H2O in the intracellular. R08186 (EC 3.1.2.-), encoded by AFUA_1G12060 or AFUA_1G15170 or AFUA_8G06680.
- H(+) + CoA + lignocerate ⇌ tetracosanoyl-CoA + H2O in the intracellular. R08185 (EC 3.1.2.-), encoded by AFUA_1G12060 or AFUA_1G15170 or AFUA_8G06680.
- H(+) + CoA + behenate ⇌ behenoyl-CoA + H2O in the intracellular. R08184 (EC 3.1.2.-), encoded by AFUA_1G12060 or AFUA_1G15170 or AFUA_8G06680.
- H2O + (7Z,10Z,13Z,16Z)-Docosatetraenoyl-CoA ⇌ 2 H(+) + CoA + adrenic acid in the intracellular. R08191 (EC 3.1.2.-), encoded by AFUA_1G12060 or AFUA_1G15170 or AFUA_8G06680.
- H2O + (11Z,14Z)-icosa-11,14-dienoyl-CoA ⇌ H(+) + eicosadienoate + CoA in the intracellular. R08190 (EC 3.1.2.-), encoded by AFUA_1G12060 or AFUA_1G15170 or AFUA_8G06680.
- H2O + (7Z,10Z,13Z,16Z,19Z)-Docosapentaenoyl-CoA ⇌ 2 H(+) + CoA + all-cis-7,10,13,16,19-docosapentaenoate in the intracellular. R08189 (EC 3.1.2.-), encoded by AFUA_1G12060 or AFUA_1G15170 or AFUA_8G06680.
- H2O + eicosatrienoyl-CoA ⇌ H(+) + CoA + eicosatrienoate in the intracellular. R08192 (EC 3.1.2.-), encoded by AFUA_1G12060 or AFUA_1G15170 or AFUA_8G06680.
- H(+) + malonyl-CoA(5-) + palmitoyl-CoA ⇌ CoA + CO(2) + 3-oxooctadecanoyl-CoA(4-) in the intracellular. R07758 (EC 2.3.1.199), encoded by AFUA_5G02760.
- CO(2) + 3-Oxostearoyl-[acp] + holo-[acyl-carrier protein] ⇌ carboxyacetyl-[acyl-carrier protein] + palmitoyl-[acyl-carrier protein] in the intracellular. R07762 (EC 2.3.1.179, 2.3.1.199, 2.3.1.41), encoded by AFUA_2G05760 or AFUA_5G02760.
- H(+) + NADH(2-) + (2E)-Octadecenoyl-[acp] ⇌ Octadecanoyl-[acyl-carrier protein] + NAD(+) in the intracellular. R07765 (EC 1.3.1.93), encoded by AFUA_4G10760.
- Oleoyl-[acyl-carrier protein] + 2 H2O + an oxidized electron acceptor ⇌ Octadecanoyl-[acyl-carrier protein] + AH2 + dioxygen in the intracellular. Acyl-[acyl-carrier-protein],hydrogen-donor:oxygen oxidoreductase (EC 1.14.19.2), encoded by AFUA_7G05920.
- FAD + (6Z,9Z,12Z,15Z,18Z,21Z)-Tetracosahexaenoyl-CoA ⇌ FADH2 + (2E,6Z,9Z,12Z,15Z,18Z,21Z)-Tetracosahepta-2,6,9,12,15,18,21-enoyl- CoA in the intracellular. R07934 (EC 1.3.3.6), encoded by pox1 or AFUA_7G06100.